Pathway: RNA degradation - Wigglesworthia glossinidia endosymbiont of Glossina brevipalpis
KEGG pathway wbr03018
Organism: Wigglesworthia glossinidia endosymbiont of Glossina brevipalpis (Prokaryotes > Bacteria > Enterobacteria > Wigglesworthia)
Projected from a reference pathway through KEGG orthologs, so not all of it need apply to this organism.
Class: Genetic Information Processing > Folding, sorting and degradation

Genes
- rne: Transcription [K08300; EC 3.1.26.12]
- eno: Energy metabolism [K01689; EC 4.2.1.11]
- pnp: Transcription [K00962; EC 2.7.7.8]
- deaD: Transcription [K05592; EC 5.6.2.7]
- rho: Transcription [K03628]
- dnaK: Protein fate [K04043]
- mopA: Protein fate [K04077; EC 5.6.1.7]
- hfq: Regulatory functions [K03666]
